Organism: Homo sapiens
Category: Metabolic

Summary:
A triglyceride (TG, triacylglycerol, TAG, or triacylglyceride) is an ester derived from glycerol and three fatty acids. Triglycerides are the main constituents of body fat in humans and other animals, as well as vegetable fat. They are also present in the blood to enable the bidirectional transference of adipose fat and blood glucose from the liver, and are a major component of human skin oils. (Wikipedia) De novo biosynthesis of triglycerides is also known as the phosphatidic acid pathway, and it is mainly associated with the liver and adipose tissue. All membrane-localized enzymes are coloured dark green in the image. First, dihydroxyacetone phosphate (or glycerone phosphate) from glycolysis is used by the cytosolic enzyme glycerol-3-phosphate dehydrogenase [NAD(+)] to synthesize sn-glycerol 3-phosphate. Second, the mitochondrial outer membrane enzyme glycerol-3-phosphate acyltransferase esterifies an acyl-group to the sn-1 position of sn-glycerol 3-phosphate to form 1-acyl-sn-glycerol 3-phosphate (lysophosphatidic acid or LPA). The next three steps are localized to the endoplasmic reticulum membrane. The enzyme 1-acyl-sn-glycerol-3-phosphate acyltransferase converts LPA into phosphatidic acid (1,2-diacyl-sn-glycerol 3-phosphate) by esterifying an acyl-group to the sn-2 position of the glycerol backbone. Next, magnesium-dependent phosphatidate phosphatase catalyzes the conversion of phosphatidic acid into diacylglycerol. Last, the enzyme diacylglycerol O-acyltransferase synthesizes triacylglycerol from diacylglycerol and a fatty acyl-CoA.

Steps:
1. NADH + Dihydroxyacetone phosphate + Hydrogen Ion => NAD + Glycerol 3-phosphate; catalyst: Glycerol-3-phosphate dehydrogenase [NAD(+)], cytoplasmic (GPD1)
2. Anteisopentacosanoyl-CoA + Glycerol 3-phosphate => Coenzyme A + LPA(a-25:0/0:0); catalyst: Glycerol-3-phosphate acyltransferase 1, mitochondrial (GPAM)
3. LPA(a-25:0/0:0) + Isoheptadecanoyl-CoA => Coenzyme A + PA(a-25:0/i-17:0); catalyst: 1-acyl-sn-glycerol-3-phosphate acyltransferase alpha (AGPAT1)
4. Water + PA(a-25:0/i-17:0) => Phosphate + DG(a-25:0/i-17:0/0:0); catalyst: Phosphatidate phosphatase LPIN1 (LPIN1)
5. Decanoyl-CoA + DG(a-25:0/i-17:0/0:0) => Coenzyme A + TG(a-25:0/i-17:0/10:0); catalyst: Diacylglycerol O-acyltransferase 1 (DGAT1)

Linked pathways:
Glycolysis via Dihydroxyacetone phosphate

Proteins:
Glycerol-3-phosphate acyltransferase 1, mitochondrial (GPAM, Q9HCL2); Glycerol-3-phosphate dehydrogenase [NAD(+)], cytoplasmic (GPD1, P21695); 1-acyl-sn-glycerol-3-phosphate acyltransferase alpha (AGPAT1, Q99943); Diacylglycerol O-acyltransferase 1 (DGAT1, O75907); Phosphatidate phosphatase LPIN1 (LPIN1, Q14693)

Metabolites:
Anteisopentacosanoyl-CoA; Coenzyme A; DG(a-25:0/i-17:0/0:0); Decanoyl-CoA; Dihydroxyacetone phosphate; Glycerol 3-phosphate; Hydrogen Ion; Isoheptadecanoyl-CoA; LPA(a-25:0/0:0); NAD; NADH; PA(a-25:0/i-17:0); Phosphate; TG(a-25:0/i-17:0/10:0); Water

References:
PMID 18238778, PMID 21873652, PMID 16214399, PMID 8944226, PMID 24549054, PMID 7772607, PMID 14702039, PMID 17974005

Pathway: De Novo Triacylglycerol Biosynthesis TG(a-25:0/i-17:0/10:0) (SMP0039403, PW040307)